One subsystem of ch2_transposed_filled_constrained (YahyaFarooqi/AntiGEM), a genome-scale metabolic model of Bacillus subtilis subsp. subtilis str. 168: 11 reactions and 16 genes.
The model file names no subsystems; reactions are grouped by the subsystem or pathway that their identifiers have in BiGG, VMH, KEGG or MetaCyc, so a group may be only a fragment of its pathway.

1. Acetylglutamate kinase, EC 2.7.2.8
   N-Acetyl-L-glutamate + ATP → N-Acetyl-L-glutamyl 5-phosphate + ADP  (cytosol)
   Genes: argB

2. N-acetyl-g-glutamyl-phosphate reductase, EC 1.2.1.38
   N-Acetyl-L-glutamate 5-semialdehyde + NADP+ + Phosphate ⇌ N-Acetyl-L-glutamyl 5-phosphate + H+ + NADPH  (cytosol)
   Genes: argC

3. Acetylornithine transaminase, EC 2.6.1.11
   N2-Acetyl-L-ornithine + 2-Oxoglutarate ⇌ N-Acetyl-L-glutamate 5-semialdehyde + L-Glutamate  (cytosol)
   Genes: argD

4. Glutamate 5-kinase, EC 2.7.2.11
   ATP + L-Glutamate → ADP + L-Glutamate 5-phosphate  (cytosol)
   Genes: proB or proJ

5. Glutamate-5-semialdehyde dehydrogenase, EC 1.2.1.41
   L-Glutamate 5-phosphate + H+ + NADPH → L-Glutamate 5-semialdehyde + NADP+ + Phosphate  (cytosol)
   Genes: proA

6. L-glutamate 5-semialdehyde dehydratase (spontaneous)
   L-Glutamate 5-semialdehyde ⇌ 1-Pyrroline-5-carboxylate + H2O + H+  (cytosol)

7. Pyrroline-5-carboxylate reductase, EC 1.5.1.2
   1-Pyrroline-5-carboxylate + 2 H+ + NADPH → NADP+ + L-Proline  (cytosol)
   Genes: proCC or proH or proI

8. Proline oxidase  L proline  NAD, EC 1.5.1.2, 1.5.99.8
   NAD+ + L-Proline → 1-Pyrroline-5-carboxylate + 2 H+ + NADH  (cytosol)
   Genes: putB

9. Argininosuccinate synthase, EC 6.3.4.5
   L-Aspartate + ATP + L-Citrulline ⇌ AMP + N(omega)-(L-Arginino)succinate + H+ + Diphosphate  (cytosol)
   Genes: argG

10. Argininosuccinate lyase, EC 4.3.2.1
   N(omega)-(L-Arginino)succinate ⇌ L-Arginine + Fumarate  (cytosol)
   Genes: argH

11. Carbamoyl-phosphate synthase (glutamine-hydrolysing), EC 6.3.5.5
   2 ATP + L-Glutamine + H2O + Bicarbonate → 2 ADP + Carbamoyl phosphate + L-Glutamate + 2 H+ + Phosphate  (cytosol)
   Genes: (carA and carB) or (pyrAA and pyrAB)

Genes: argB, argD, argH, argG, argC, carA, carB, pyrAA, pyrAB, proA, proB, proJ, putB, proCC, proH, proI

Subsystem: Arginine and proline metabolism